Exchange and demand reactions in Salinibacter ruber DSM 13855
Subsystem of Salinibacter ruber DSM 13855 SEED model (ModelSEED/ProjectNotebooks), a genome-scale metabolic model of Salinibacter ruber DSM 13855. It holds 52 reactions.

Boundary reactions, extracellular, both ways: Mg; BIOT; L-Methionine S-oxide; ocdca; Urea; Citrate; Thiamin; Na+; H+; H2S2O3; Zn2+; L-Isoleucine; Co2+; Xylose; L-Leucine; L-Proline; Maltose; Ca2+; Vitamin B12r; H2O; O2; Cu2+; Glycine; Cd2+; D-Lactate; Molybdate; L-Lactate; CO2; L-Methionine; Hg2+; Cbl; Sulfate; D-Fructose; K+; L-methionine R-oxide; L-Glutamate; Amylotriose; BET; Vitamin B12; L-Valine; Cl-; Phosphate; NH3; L-Malate; Maltohexaose; fe3; D-Methionine; L-Arabinose; Fe2+; Pb; Mn2+.
Boundary reactions, cytosol, both ways: Biomass.